wt-chem (babakml/FBA_perturbation): Methionine Metabolism
Organism: an organism or community that the file does not name
6 reactions and 7 genes.
The model file names no subsystems; reactions are grouped by the subsystem or pathway that their identifiers have in BiGG, VMH, KEGG or MetaCyc, so a group may be only a fragment of its pathway.

- H2O + cysth_L ⇌ L-Cysteine + 2-Oxobutanoate + Ammonium in the cytosol. cystathionine g-lyase (EC 4.4.1.1), encoded by EF3284.
- L-Homocysteine + S-Adenosyl-L-methionine → H+ + L-Methionine + S-Adenosyl-L-homocysteine in the cytosol. homocysteine S-methyltransferase (EC 2.1.1.10), encoded by EF2340.
- H2O + S-Adenosyl-L-homocysteine ⇌ Adenine + S-Ribosyl-L-homocysteine in the cytosol. adenosylhomocysteine nucleosidase (EC 3.2.2.9), encoded by EF2694.
- H+ + L-Methionine + 5,6,7,8-Tetrahydrofolate ⇌ 5-Methyltetrahydrofolate + L-Homocysteine in the cytosol. methionine synthase (EC 2.1.1.13), encoded by unknown gene.
- Pyruvate + L-Homocysteine + Ammonium ⇌ H2O + cysth_L in the cytosol. cystathionine b-lyase (EC 4.4.1.8), encoded by EF2895 or EF0029 or EF0290.
- H2O + ATP + L-Methionine → Diphosphate + Phosphate + S-Adenosyl-L-methionine in the cytosol. methionine adenosyltransferase (EC 2.5.1.6), encoded by EF0784.